One subsystem of 2702.327 (emmamglass/Gardnerella_Pangenome), a genome-scale metabolic model of Gardnerella vaginalis: 14 reactions and 9 genes.
The model file names no subsystems; reactions are grouped by the subsystem or pathway that their identifiers have in BiGG, VMH, KEGG or MetaCyc, so a group may be only a fragment of its pathway.
The model names genes by KEGG entries, such as lpil:LIP_0154. These are probably homologs, not this organism's own genes.

- ATP + 5-Formyltetrahydrofolate → ADP + Phosphate + 5-10-Methenyltetrahydrofolate in the cytosol. 5-Formyltetrahydrofolate Cyclo-Ligase (EC 6.3.3.2), encoded by lpil:LIP_0154.
- 10-Formyltetrahydrofolate + H+ ⇌ 5-10-Methenyltetrahydrofolate + H2O in the cytosol. Methenyltetrahydrofolate Cyclohydrolase (EC 3.5.4.9), encoded by gvg:HMPREF0421_20985.
- NADPH + 5-10-Methenyltetrahydrofolate ⇌ 5-10-Methylenetetrahydrofolate + NADP in the cytosol. Methylenetetrahydrofolate Dehydrogenase (Nadp+) (EC 1.5.1.5), encoded by gvg:HMPREF0421_20985.
- NADH + H+ + 5-10-Methylenetetrahydrofolate ⇌ NAD + 5-Methyltetrahydrofolate in the cytosol. 5-Methyltetrahydrofolate:Nad+ Oxidoreductase (EC 1.5.1.20), encoded by gvh:HMPREF9231_0818.
- NADPH + H+ + 5-10-Methylenetetrahydrofolate ⇌ NADP + 5-Methyltetrahydrofolate in the cytosol. 5,10-methylenetetrahydrofolate reductase (FADH)-(NADP) (EC 1.5.1.20), encoded by gvh:HMPREF9231_0818.
- N-Formyl-GAR + 2 H+ + Tetrahydrofolate ⇌ H2O + 5-10-Methenyltetrahydrofolate + GAR in the cytosol. N2-Formyl-N1-(5-phospho-D-ribosyl)glycinamide formyltransferase (EC 2.1.2.2), encoded by gvh:HMPREF9231_0696.
- L-Methionyl-tRNA + 10-Formyltetrahydrofolate ⇌ Tetrahydrofolate + N-Formylmethionyl-tRNA + H+ in the cytosol. 10-Formyltetrahydrofolate:L-methionyl-tRNA N-formyltransferase (EC 2.1.2.9), encoded by thep:DYI95_004580 or gvg:HMPREF0421_20794 or tmr:Tmar_0918.
- ATP + Formate + Tetrahydrofolate ⇌ ADP + Phosphate + 10-Formyltetrahydrofolate in the cytosol. Formate--Tetrahydrofolate Ligase (EC 6.3.4.3), encoded by gvg:HMPREF0421_20275.
- Folate + 2 NADPH + 2 H+ ⇌ 2 NADP + Tetrahydrofolate in the cytosol. 5,6,7,8-Tetrahydrofolate:Nadp+ Oxidoreductase (EC 1.5.1.3), encoded by gvg:HMPREF0421_20548.
- NADP + Tetrahydrofolate ⇌ NADPH + H+ + Dihydrofolate in the cytosol. 5,6,7,8-tetrahydrofolate:NADP+ oxidoreductase (EC 1.5.1.3), encoded by gvg:HMPREF0421_20548.
- NAD + Dihydrofolate ⇌ NADH + H+ + Folate in the cytosol. Dihydrofolate:NAD+ oxidoreductase (EC 1.5.1.3), encoded by gvg:HMPREF0421_20548.
- 2 NAD + Tetrahydrofolate ⇌ 2 NADH + 2 H+ + Folate in the cytosol. 5,6,7,8-Tetrahydrofolate:NAD+ oxidoreductase (EC 1.5.1.3), encoded by gvg:HMPREF0421_20548.
- NADP + Dihydrofolate ⇌ NADPH + H+ + Folate in the cytosol. Dihydrofolate:NADP+ oxidoreductase (EC 1.5.1.3), encoded by gvg:HMPREF0421_20548.
- NADH + H+ + Dihydrofolate ⇌ NAD + Tetrahydrofolate in the cytosol. 5,6,7,8-Tetrahydrofolate:NAD+ oxidoreductase (EC 1.5.1.3), encoded by gvg:HMPREF0421_20548.

Genes: gvg:HMPREF0421_20985, thep:DYI95_004580, gvg:HMPREF0421_20794, tmr:Tmar_0918, gvg:HMPREF0421_20275, lpil:LIP_0154, gvh:HMPREF9231_0818, gvh:HMPREF9231_0696, gvg:HMPREF0421_20548

Subsystem: One carbon pool by folate